# Valine, leucine and isoleucine degradation - Bacillus thuringiensis serovar chinensis CT-43
KEGG pathway btc00280
Organism: Bacillus thuringiensis serovar chinensis CT-43 (Prokaryotes > Bacteria > Bacilli > Bacillus)
Derived from the reference map by orthology, which does not show that the pathway is active here.
Class: Metabolism > Amino acid metabolism

## Leucine degradation, leucine => acetoacetate + acetyl-CoA (module M00036, partly present)
1) L-Leucine <=> 4-Methyl-2-oxopentanoate. L-Leucine + 2-Oxoglutarate <=> 4-Methyl-2-oxopentanoate + L-Glutamate (R01090, EC 2.6.1.42). Catalysed by branched-chain amino acid aminotransferase: ilvE1 (CT43_CH1325), ilvE2 (CT43_CH1711).
2) 4-Methyl-2-oxopentanoate + Enzyme N6-(lipoyl)lysine => [Dihydrolipoyllysine-residue (2-methylpropanoyl)transferase] S-(3-methylbutanoyl)dihydrolipoyllysine. 4-Methyl-2-oxopentanoate + Thiamin diphosphate <=> 3-Methyl-1-hydroxybutyl-ThPP + CO2 (R07601, EC 1.2.4.4). Catalysed by 2-oxoisovalerate dehydrogenase E1 component subunit alpha: bfmbAa (CT43_CH4175); 2-oxoisovalerate dehydrogenase E1 component subunit beta: bfmbAb (CT43_CH4174). Then: 3-Methyl-1-hydroxybutyl-ThPP + Enzyme N6-(lipoyl)lysine <=> [Dihydrolipoyllysine-residue (2-methylpropanoyl)transferase] S-(3-methylbutanoyl)dihydrolipoyllysine + Thiamin diphosphate (R07602, EC 1.2.4.4). Catalysed by 2-oxoisovalerate dehydrogenase E1 component subunit alpha: bfmbAa; 2-oxoisovalerate dehydrogenase E1 component subunit beta: bfmbAb.
3) [Dihydrolipoyllysine-residue (2-methylpropanoyl)transferase] S-(3-methylbutanoyl)dihydrolipoyllysine => 3-Methylbutanoyl-CoA + Enzyme N6-(dihydrolipoyl)lysine. 3-Methylbutanoyl-CoA + Enzyme N6-(dihydrolipoyl)lysine <=> CoA + [Dihydrolipoyllysine-residue (2-methylpropanoyl)transferase] S-(3-methylbutanoyl)dihydrolipoyllysine (R04097, EC 2.3.1.168). Catalysed by 2-oxoisovalerate dehydrogenase E2 component (dihydrolipoyl transacylase): CT43_CH4173.
4) Enzyme N6-(dihydrolipoyl)lysine => Enzyme N6-(lipoyl)lysine. Enzyme N6-(dihydrolipoyl)lysine + NAD+ <=> Enzyme N6-(lipoyl)lysine + NADH + H+ (R07618, EC 1.8.1.4). Catalysed by dihydrolipoyl dehydrogenase: acoL (CT43_CH2763), pdhD (CT43_CH3975), bfmbC (CT43_CH4176).
5) From the product of step 3: 3-Methylbutanoyl-CoA => 3-Methylcrotonyl-CoA. Reaction R04095. No gene is listed for this step.
6) 3-Methylcrotonyl-CoA => 3-Methylglutaconyl-CoA. Reaction R04138. No gene is listed for this step.
7) 3-Methylglutaconyl-CoA <=> (S)-3-Hydroxy-3-methylglutaryl-CoA. Reaction R02085. No gene is listed for this step.
8) (S)-3-Hydroxy-3-methylglutaryl-CoA => Acetoacetate. (S)-3-Hydroxy-3-methylglutaryl-CoA <=> Acetyl-CoA + Acetoacetate (R01360, EC 4.1.3.4). Catalysed by hydroxymethylglutaryl-CoA lyase: mvaB (CT43_CH2470).

## Further reactions
* (S)-Methylmalonyl-CoA <=> (R)-Methylmalonyl-CoA. (R)-Methylmalonyl-CoA <=> (S)-Methylmalonyl-CoA (R02765, EC 5.1.99.1). Catalysed by methylmalonyl-CoA/ethylmalonyl-CoA epimerase: CT43_CH1776.
* L-Leucine <=> 4-Methyl-2-oxopentanoate. L-Leucine + H2O + NAD+ <=> 4-Methyl-2-oxopentanoate + Ammonia + NADH + H+ (R01088, EC 1.4.1.9). Catalysed by leucine dehydrogenase: CT43_CH4178.
* 3-Methyl-2-oxobutanoic acid + Thiamin diphosphate => 2-Methyl-1-hydroxypropyl-ThPP. 3-Methyl-2-oxobutanoic acid + Thiamin diphosphate <=> 2-Methyl-1-hydroxypropyl-ThPP + CO2 (R07599, EC 1.2.4.4). Catalysed by 2-oxoisovalerate dehydrogenase E1 component subunit alpha: bfmbAa; 2-oxoisovalerate dehydrogenase E1 component subunit beta: bfmbAb.
* 2-Methyl-1-hydroxypropyl-ThPP + Enzyme N6-(lipoyl)lysine <=> [Dihydrolipoyllysine-residue (2-methylpropanoyl)transferase] S-(2-methylpropanoyl)dihydrolipoyllysine + Thiamin diphosphate (R07600, EC 1.2.4.4). Catalysed by 2-oxoisovalerate dehydrogenase E1 component subunit alpha: bfmbAa; 2-oxoisovalerate dehydrogenase E1 component subunit beta: bfmbAb.
* (S)-3-Methyl-2-oxopentanoic acid + Thiamin diphosphate => 2-Methyl-1-hydroxybutyl-ThPP. (S)-3-Methyl-2-oxopentanoic acid + Thiamin diphosphate <=> 2-Methyl-1-hydroxybutyl-ThPP + CO2 (R07603, EC 1.2.4.4). Catalysed by 2-oxoisovalerate dehydrogenase E1 component subunit alpha: bfmbAa; 2-oxoisovalerate dehydrogenase E1 component subunit beta: bfmbAb.
* Enzyme N6-(lipoyl)lysine + 2-Methyl-1-hydroxybutyl-ThPP => [Dihydrolipoyllysine-residue (2-methylpropanoyl)transferase] S-(2-methylbutanoyl)dihydrolipoyllysine + Thiamin diphosphate. 2-Methyl-1-hydroxybutyl-ThPP + Enzyme N6-(lipoyl)lysine <=> [Dihydrolipoyllysine-residue (2-methylpropanoyl)transferase] S-(2-methylbutanoyl)dihydrolipoyllysine + Thiamin diphosphate (R07604, EC 1.2.4.4). Catalysed by 2-oxoisovalerate dehydrogenase E1 component subunit alpha: bfmbAa; 2-oxoisovalerate dehydrogenase E1 component subunit beta: bfmbAb.
* [Dihydrolipoyllysine-residue (2-methylpropanoyl)transferase] S-(2-methylbutanoyl)dihydrolipoyllysine => (S)-2-Methylbutanoyl-CoA + Enzyme N6-(dihydrolipoyl)lysine. (S)-2-Methylbutanoyl-CoA + Enzyme N6-(dihydrolipoyl)lysine <=> CoA + [Dihydrolipoyllysine-residue (2-methylpropanoyl)transferase] S-(2-methylbutanoyl)dihydrolipoyllysine (R03174, EC 2.3.1.168). Catalysed by 2-oxoisovalerate dehydrogenase E2 component (dihydrolipoyl transacylase): CT43_CH4173.
* (S)-2-Methylbutanoyl-CoA => 2-Methylbut-2-enoyl-CoA. (S)-2-Methylbutanoyl-CoA + Acceptor <=> 2-Methylbut-2-enoyl-CoA + Reduced acceptor (R03172, EC 1.3.8.1). Catalysed by butyryl-CoA dehydrogenase: CT43_CH5381.
* 2-Methylacetoacetyl-CoA => Propanoyl-CoA + Acetyl-CoA. Propanoyl-CoA + Acetyl-CoA <=> CoA + 2-Methylacetoacetyl-CoA (R00927, EC 2.3.1.16). Catalysed by acetyl-CoA acyltransferase: CT43_CH5066.
* Acetyl-CoA <=> Acetoacetyl-CoA. 2 Acetyl-CoA <=> CoA + Acetoacetyl-CoA (R00238, EC 2.3.1.16, 2.3.1.9). Catalysed by acetyl-CoA C-acetyltransferase: CT43_CH3573, CT43_CH4029, CT43_CH5384; acetyl-CoA acyltransferase: CT43_CH5066.
* [Dihydrolipoyllysine-residue (2-methylpropanoyl)transferase] S-(2-methylpropanoyl)dihydrolipoyllysine => 2-Methylpropanoyl-CoA + Enzyme N6-(dihydrolipoyl)lysine. 2-Methylpropanoyl-CoA + Enzyme N6-(dihydrolipoyl)lysine <=> CoA + [Dihydrolipoyllysine-residue (2-methylpropanoyl)transferase] S-(2-methylpropanoyl)dihydrolipoyllysine (R02662, EC 2.3.1.168). Catalysed by 2-oxoisovalerate dehydrogenase E2 component (dihydrolipoyl transacylase): CT43_CH4173.
* 2-Methylpropanoyl-CoA => 2-Methylprop-2-enoyl-CoA. 2-Methylpropanoyl-CoA + Acceptor <=> 2-Methylprop-2-enoyl-CoA + Reduced acceptor (R02661, EC 1.3.8.1). Catalysed by butyryl-CoA dehydrogenase: CT43_CH5381.
* (S)-3-Hydroxyisobutyrate <=> (S)-Methylmalonate semialdehyde. (S)-3-Hydroxyisobutyrate + NAD+ <=> (S)-Methylmalonate semialdehyde + NADH + H+ (R05066, EC 1.1.1.31). Catalysed by 3-hydroxyisobutyrate dehydrogenase: CT43_CH2252.
* (S)-Methylmalonate semialdehyde => Methylmalonate. (S)-Methylmalonate semialdehyde + NAD+ + H2O <=> Methylmalonate + NADH + H+ (R03869, EC 1.2.1.3). Catalysed by aldehyde dehydrogenase (NAD+): CT43_CH1215, CT43_CH2825, dhaS (CT43_CH3498).
* L-Valine <=> 3-Methyl-2-oxobutanoic acid. L-Valine + 2-Oxoglutarate <=> 3-Methyl-2-oxobutanoic acid + L-Glutamate (R01214, EC 2.6.1.42). Catalysed by branched-chain amino acid aminotransferase: ilvE1, ilvE2.
* L-Valine <=> 3-Methyl-2-oxobutanoic acid. L-Valine + H2O + NAD+ <=> 3-Methyl-2-oxobutanoic acid + Ammonia + NADH + H+ (R01434, EC 1.4.1.9). Catalysed by leucine dehydrogenase: CT43_CH4178.
* 2-Methyl-3-oxopropanoate => Propanoyl-CoA. 2-Methyl-3-oxopropanoate + CoA + NAD+ <=> Propanoyl-CoA + CO2 + NADH + H+ (R00922, EC 1.2.1.27). Catalysed by malonate-semialdehyde dehydrogenase (acetylating) / methylmalonate-semialdehyde dehydrogenase: mmsA1 (CT43_CH2253).
* L-Isoleucine => (S)-3-Methyl-2-oxopentanoic acid. L-Isoleucine + H2O + Oxygen <=> (S)-3-Methyl-2-oxopentanoic acid + Ammonia + Hydrogen peroxide (R02197, EC 1.4.3.2). Catalysed by L-amino-acid oxidase: CT43_CH1876, CT43_CH1971.
* L-Isoleucine <=> (S)-3-Methyl-2-oxopentanoic acid. L-Isoleucine + 2-Oxoglutarate <=> (S)-3-Methyl-2-oxopentanoic acid + L-Glutamate (R02199, EC 2.6.1.42). Catalysed by branched-chain amino acid aminotransferase: ilvE1, ilvE2.
* L-3-Aminoisobutanoate <=> (S)-Methylmalonate semialdehyde. L-3-Aminoisobutanoate + 2-Oxoglutarate <=> (S)-Methylmalonate semialdehyde + L-Glutamate (R04188, EC 2.6.1.22). Catalysed by 4-aminobutyrate aminotransferase / (S)-3-amino-2-methylpropionate transaminase / 5-aminovalerate transaminase: gabT (CT43_CH0300).
